One subsystem of RA12 (SystemsBioinformatics/pub-data), a genome-scale metabolic model of Pseudomonas putida KT2440: 19 reactions and 18 genes.

- Orthophosphate + 3-Deoxy-D-manno-octulosonate 8-phosphate <-> H2O + Phosphoenolpyruvate + D-Arabinose 5-phosphate in the system. phosphoenolpyruvate:D-arabinose-5-phosphate C-(1-carboxyvinyl)transferase (phosphate-hydrolysing, 2-carboxy-2-oxoethyl-forming); (EC 2.5.1.55), encoded by PP_1611 or PP_1807. Included by getKEGGModelFromOrganism (without HMMs)
- D-Arabinose 5-phosphate <-> D-Ribulose 5-phosphate in the system. D-arabinose-5-phosphate aldose-ketose-isomerase (EC 5.3.1.13), encoded by PP_0957 or PP_1806. Included by getKEGGModelFromOrganism (without HMMs)
- H2O + 3-Deoxy-D-manno-octulosonate 8-phosphate <-> Orthophosphate + 3-Deoxy-D-manno-octulosonate in the system. 3-Deoxy-D-manno-octulosonate-8-phosphate 8-phosphohydrolase (EC 3.1.3.45), encoded by PP_0956. Included by getKEGGModelFromOrganism (without HMMs)
- CTP + 3-Deoxy-D-manno-octulosonate <-> Diphosphate + CMP-3-deoxy-D-manno-octulosonate in the system. CTP:3-deoxy-D-manno-octulosonate cytidylyltransferase (EC 2.7.7.38), encoded by PP_1902. Included by getKEGGModelFromOrganism (without HMMs)
- CMP-3-deoxy-D-manno-octulosonate + 2,3,2'3'-Tetrakis(3-hydroxytetradecanoyl)-D-glucosaminyl-1,6-beta-D-glucosamine 1,4'-bisphosphate <-> CMP + 3-Deoxy-D-manno-octulosonyl-lipid IV(A) in the system. CMP-3-deoxy-D-manno-oct-2-ulosonate:lipid IVA 3-deoxy-D-manno-oct-2-ulosonate transferase (EC 2.4.99.12), encoded by PP_4928. Included by getKEGGModelFromOrganism (without HMMs)
- CMP-3-deoxy-D-manno-octulosonate + 3-Deoxy-D-manno-octulosonyl-lipid IV(A) <-> CMP + Di[3-deoxy-D-manno-octulosonyl]-lipid IV(A) in the system. CMP-3-deoxy-D-manno-oct-2-ulosonate:(KDO)-lipid IVA 3-deoxy-D-manno-oct-2-ulosonate transferase (EC 2.4.99.13), encoded by PP_4928. Included by getKEGGModelFromOrganism (without HMMs)
- Dodecanoyl-[acyl-carrier protein] + Di[3-deoxy-D-manno-octulosonyl]-lipid IV(A) <-> Acyl-carrier protein + Lauroyl-KDO2-lipid IV(A) in the system. dodecanoyl-[acyl-carrier protein]:KDO2-lipid IV(A) O-dodecanoyltransferase (EC 2.3.1.241), encoded by PP_0063 or PP_1735. Included by getKEGGModelFromOrganism (without HMMs)
- (3R)-3-Hydroxytetradecanoyl-[acyl-carrier protein] + UDP-3-O-(3-hydroxytetradecanoyl)-D-glucosamine <-> Acyl-carrier protein + UDP-2,3-bis(3-hydroxytetradecanoyl)glucosamine in the system. (3R)-3-hydroxymyristoyl-[acyl-carrier protein]:UDP-3-O-[(3R)-3-hydroxymyristoyl]-alpha-D-glucosamine N-acetyltransferase (EC 2.3.1.191), encoded by PP_1601. Included by getKEGGModelFromOrganism (without HMMs)
- UDP-N-acetyl-alpha-D-glucosamine + (3R)-3-Hydroxytetradecanoyl-[acyl-carrier protein] <-> Acyl-carrier protein + UDP-3-O-(3-hydroxytetradecanoyl)-N-acetylglucosamine in the system. (R)-3-Hydroxytetradecanoly-[acyl-carrier-protein]:UDP-N-acetyl-glucosamine 3-O-(3-hydroxytetradecanoyl)transferase (EC 2.3.1.129), encoded by PP_1603. Included by getKEGGModelFromOrganism (without HMMs)
- H2O + UDP-3-O-(3-hydroxytetradecanoyl)-N-acetylglucosamine <-> Acetate + UDP-3-O-(3-hydroxytetradecanoyl)-D-glucosamine in the system. UDP-3-O-[(3R)-3-hydroxymyristoyl]-N-acetylglucosamine amidohydrolase (EC 3.5.1.108), encoded by PP_1343. Included by getKEGGModelFromOrganism (without HMMs)
- H2O + UDP-2,3-bis(3-hydroxytetradecanoyl)glucosamine <-> UMP + Lipid X in the system. UDP-2,3-bis[(3R)-3-hydroxymyristoyl]-alpha-D-glucosamine 2,3-bis[(3R)-3-hydroxymyristoyl]-beta-D-glucosaminyl 1-phosphate phosphohydrolase (EC 3.6.1.54), encoded by PP_2902. Included by getKEGGModelFromOrganism (without HMMs)
- UDP-2,3-bis(3-hydroxytetradecanoyl)glucosamine + Lipid X <-> UDP + Lipid A disaccharide in the system. UDP-2,3-bis(3-hydroxytetradecanoyl)glucosamine:2,3-bis-(3-hydroxytetradecanoyl)-alpha-D-glucosaminyl-1-phosphate 2,3-bis(3-hydroxytetradecanoyl)-glucosaminyltransferase (EC 2.4.1.182), encoded by PP_1604. Included by getKEGGModelFromOrganism (without HMMs)
- ATP + Lipid A disaccharide <-> ADP + 2,3,2'3'-Tetrakis(3-hydroxytetradecanoyl)-D-glucosaminyl-1,6-beta-D-glucosamine 1,4'-bisphosphate in the system. ATP:2,3,2',3'-tetrakis(3-hydroxytetradecanoyl)-D-glucosaminyl-beta-D-1,6-glucosaminyl-alpha-phosphate 4-O'-phosphotransferase (EC 2.7.1.130), encoded by PP_1900. Included by getKEGGModelFromOrganism (without HMMs)
- Sedoheptulose 7-phosphate <-> D-glycero-beta-D-manno-Heptose 7-phosphate in the system. D-glycero-beta-D-manno-heptose-7-phosphate aldose-ketose-isomerase (EC 5.3.1.28), encoded by PP_1323. Included by getKEGGModelFromOrganism (without HMMs)
- ATP + D-glycero-beta-D-manno-Heptose 7-phosphate <-> ADP + D-glycero-beta-D-manno-Heptose 1,7-bisphosphate in the system. ATP:D-glycero-beta-D-manno-heptose 7-phosphate 1-phosphotransferase (EC 2.7.1.167), encoded by PP_4934. Included by getKEGGModelFromOrganism (without HMMs)
- H2O + D-glycero-beta-D-manno-Heptose 1,7-bisphosphate <-> Orthophosphate + D-glycero-beta-D-manno-Heptose 1-phosphate in the system. D-glycero-beta-D-manno-heptose 1,7-bisphosphate 7-phosphohydrolase (EC 3.1.3.82), encoded by PP_0059. Included by getKEGGModelFromOrganism (without HMMs)
- ATP + D-glycero-beta-D-manno-Heptose 1-phosphate <-> Diphosphate + ADP-D-glycero-beta-D-manno-heptose in the system. ATP:D-glycero-beta-D-manno-heptose 1-phosphate adenylyltransferase (EC 2.7.7.70), encoded by PP_4934. Included by getKEGGModelFromOrganism (without HMMs)
- Sedoheptulose 7-phosphate -> D-glycero-alpha-D-manno-Heptose 7-phosphate in the system. D-glycero-alpha-D-manno-heptose 7-phosphate aldose-ketose-isomerase (EC 5.3.1.28), encoded by PP_1323. Included by getKEGGModelFromOrganism (without HMMs)
- H2O + D-glycero-alpha-D-manno-Heptose 1,7-bisphosphate -> Orthophosphate + D-glycero-alpha-D-manno-Heptose 1-phosphate in the system. D-glycero-alpha-D-manno-heptose 1,7-bisphosphate 7-phosphohydrolase (EC 3.1.3.83), encoded by PP_0059. Included by getKEGGModelFromOrganism (without HMMs)

Subsystem: Lipopolysaccharide biosynthesis